SRR9274990.asm1 (Gibbons-Lab/2021_microbiome_course_data): Arginine and proline metabolism
Organism: an organism or community that the file does not name
29 reactions and 19 genes.
The model file names no subsystems; reactions are grouped by the subsystem or pathway that their identifiers have in BiGG, VMH, KEGG or MetaCyc, so a group may be only a fragment of its pathway.

- 4-Aminobutanal + H2O + NAD+ -> 4-Aminobutanoate + 2 H+ + NADH in the cytosol. Aminobutyraldehyde dehydrogenase (EC 1.2.1.-, 1.2.1.19, 1.2.1.3), encoded by k141_28_52. Rhea 19105, 19106; KEGG R02549; MetaNetX MNXR95191.
- 4-Aminobutanoate + 2-Oxoglutarate -> L-Glutamate + Succinic semialdehyde in the cytosol. 4-aminobutyrate transaminase (EC 2.6.1.19), encoded by k141_28_111 or k141_44_42. Rhea 23352, 23353; KEGG R01648; MetaNetX MNXR95186.
- Acetyl-CoA + L-Glutamate -> N-Acetyl-L-glutamate + CoA + H+ in the cytosol. N-acetylglutamate synthase (EC 2.3.1.1), encoded by k141_28_109. Rhea 24292, 24293; KEGG R00259; MetaNetX MNXR95259.
- N-Acetyl-L-glutamate + ATP -> N-Acetyl-L-glutamyl 5-phosphate + ADP in the cytosol. Acetylglutamate kinase (EC 2.7.2.8), encoded by k141_28_110. Rhea 14629, 14630; KEGG R02649; MetaNetX MNXR95256.
- N-Acetyl-L-glutamate 5-semialdehyde + NADP+ + Phosphate <-> N-Acetyl-L-glutamyl 5-phosphate + H+ + NADPH in the cytosol. N-acetyl-g-glutamyl-phosphate reductase (EC 1.2.1.38), encoded by k141_28_108. Rhea 21588, 21589; KEGG R03443; MetaNetX MNXR95530.
- N2-Acetyl-L-ornithine + 2-Oxoglutarate <-> N-Acetyl-L-glutamate 5-semialdehyde + L-Glutamate in the cytosol. Acetylornithine transaminase (EC 2.6.1.11), encoded by k141_28_111. Rhea 18049, 18050; KEGG R02283; MetaNetX MNXR95388.
- ATP + L-Glutamate -> ADP + L-Glutamate 5-phosphate in the cytosol. Glutamate 5-kinase (EC 2.7.2.11), encoded by k141_28_140 or k141_8_6. Rhea 14877, 14878; KEGG R00239; MetaNetX MNXR100277.
- L-Glutamate 5-phosphate + H+ + NADPH -> L-Glutamate 5-semialdehyde + NADP+ + Phosphate in the cytosol. Glutamate-5-semialdehyde dehydrogenase (EC 1.2.1.41), encoded by k141_28_140. Rhea 19541, 19542; KEGG R03313; MetaNetX MNXR99896.
- L-Glutamate 5-semialdehyde -> 1-Pyrroline-5-carboxylate + H2O + H+ in the cytosol. L-glutamate 5-semialdehyde dehydratase (spontaneous), spontaneous (no gene). Rhea 28234, 28235; KEGG R03314; MetaNetX MNXR99897.
- 1-Pyrroline-5-carboxylate + 2 H+ + NADPH -> NADP+ + L-Proline in the cytosol. Pyrroline-5-carboxylate reductase (EC 1.5.1.2), encoded by k141_36_38. Rhea 14109, 14110; KEGG R01251; MetaNetX MNXR102302.
- 1-Pyrroline-5-carboxylate + 2 H+ + NADH -> NAD+ + L-Proline in the cytosol. Pyrroline-5-carboxylate reductase(nadh) (EC 1.5.1.2, 1.5.99.8), encoded by k141_36_38. Rhea 14105, 14106; KEGG R01248; MetaNetX MNXR102303.
- 2-Oxoglutarate + Ornithine <-> L-Glutamate 5-semialdehyde + L-Glutamate in the cytosol. Ornithine transaminase (EC 2.6.1.13), encoded by k141_28_111. Rhea 25160, 25161; KEGG R00667; MetaNetX MNXR102220.
- L-Glutamate 5-phosphate + H+ + NADH -> L-Glutamate 5-semialdehyde + NAD+ + Phosphate in the cytosol. Glutamate 5 semialdehyde dehydrogenase (EC 1.2.1.41), encoded by k141_28_140. MetaNetX MNXR99898.
- H2O + NAD+ + Succinic semialdehyde -> 2 H+ + NADH + Succinate in the cytosol. Succinate-semialdehyde dehydrogenase (NAD) (EC 1.2.1.16, 1.2.1.24), encoded by k141_28_52 or k141_41_51. Rhea 13217, 13218; KEGG R00713; MetaNetX MNXR104540.
- H2O + NADP+ + Succinic semialdehyde -> 2 H+ + NADPH + Succinate in the cytosol. Succinate-semialdehyde dehydrogenase (NADP) (EC 1.2.1.16, 1.2.1.79), encoded by k141_28_52 or k141_41_51. Rhea 13213, 13214; KEGG R00714; MetaNetX MNXR104541.
- N2-Acetyl-L-ornithine + H2O -> Acetate + Ornithine in the cytosol. Acetylornithine deacetylase (EC 3.5.1.14, 3.5.1.16), encoded by k141_28_109. Rhea 15941, 15942; KEGG R00669; MetaNetX MNXR95377.
- Carbamoyl phosphate + Ornithine <-> L-Citrulline + H+ + Phosphate in the cytosol. Ornithine carbamoyltransferase (EC 2.1.3.3), encoded by k141_28_112. Rhea 19513, 19514; KEGG R01398; MetaNetX MNXR102137.
- L-Aspartate + ATP + L-Citrulline -> AMP + N(omega)-(L-Arginino)succinate + H+ + Diphosphate in the cytosol. Argininosuccinate synthase (EC 6.3.4.5), encoded by k141_28_114 or k141_28_115. Rhea 10932, 10933; KEGG R01954; MetaNetX MNXR138060.
- N(omega)-(L-Arginino)succinate <-> L-Arginine + Fumarate in the cytosol. Argininosuccinate lyase (EC 4.3.2.1), encoded by k141_28_114 or k141_28_115 or k141_46_50. Rhea 24020, 24021; KEGG R01086; MetaNetX MNXR138059.
- L-Arginine + Pyruvate <-> 2-Oxoarginine + L-Alanine in the cytosol. L Arginine pyruvate transaminase (EC 2.6.1.84), encoded by k141_44_28. Rhea 13833, 13834; KEGG R08197; MetaNetX MNXR96038.
- 2 ATP + L-Glutamine + H2O + Bicarbonate -> 2 ADP + Carbamoyl phosphate + L-Glutamate + 2 H+ + Phosphate in the cytosol. Carbamoyl-phosphate synthase (glutamine-hydrolysing) (EC 6.3.5.5), encoded by k141_12_25 or k141_12_26 or k141_6_22 or (k141_12_25 and k141_12_26). Rhea 18633, 18634; KEGG R00575; MetaNetX MNXR96485.
- 5-Methylthio-D-ribose + ATP -> 5-Methylthio-5-deoxy-D-ribose 1-phosphate + ADP + H+ in the cytosol. 5-methylthioribose kinase (EC 2.7.1.100), no gene assigned. Rhea 22312, 22313; KEGG R04143; MetaNetX MNXR101760.
- 5-Methylthio-5-deoxy-D-ribose 1-phosphate <-> 5-Methylthio-5-deoxy-D-ribulose 1-phosphate in the cytosol. 5-methylthioribose-1-phosphate isomerase (EC 5.3.1.23), no gene assigned. Rhea 19989, 19990; KEGG R04420; MetaNetX MNXR101759.
- 5-Methylthio-5-deoxy-D-ribulose 1-phosphate -> 2,3-diketo-5-methylthio-1-phosphopentane + H2O in the cytosol. 5-Methylthio-5-deoxy-D-ribulose 1-phosphate dehydratase (EC 4.2.1.109), no gene assigned. Rhea 15549, 15550; KEGG R07392; MetaNetX MNXR125830.
- 2-Oxoglutarate + L erythro 4 Hydroxyglutamate -> 4 Hydroxy 2 oxoglutarate + L-Glutamate in the cytosol. L erythro 4 Hydroxyglutamate2 oxoglutarate aminotransferase (EC 2.6.1.23), encoded by k141_44_28 or k141_8_5. MetaNetX MNXR97908.
- L 1 Pyrroline 3 hydroxy 5 carboxylate + 2 H+ + NADH -> Trans 4 Hydroxy L proline + NAD+ in the cytosol. L hydroxyproline reductase  NAD (EC 1.5.1.12, 1.5.1.2), encoded by k141_36_38. KEGG R03291; MetaNetX MNXR100698.
- L 1 Pyrroline 3 hydroxy 5 carboxylate + 2 H+ + NADPH <-> Trans 4 Hydroxy L proline + NADP+ in the cytosol. L hydroxyproline reductase  NADP (EC 1.5.1.12, 1.5.1.2), encoded by k141_36_38. KEGG R03293; MetaNetX MNXR100699.
- Trans 4 Hydroxy L proline + NAD+ <-> L 1 Pyrroline 3 hydroxy 5 carboxylate + 2 H+ + NADH in the cytosol. Trans-4-Hydroxy-L-proline:NAD+ 5-oxidoreductase Arginine and proline metabolism EC:1.5.1.2 (EC 1.5.1.12), encoded by k141_36_38. KEGG R03291; MetaNetX MNXR100698.
- L 1 Pyrroline 3 hydroxy 5 carboxylate + 2 H2O + NAD+ -> L erythro 4 Hydroxyglutamate + H+ + NADH in the cytosol. L-1-pyrroline-3-hydroxy-5-carboxylate dehydrogenase (EC 1.2.1.88, 1.5.1.12), no gene assigned. Rhea 31155, 31156; KEGG R04444; MetaNetX MNXR102616.